Exchange/demand reaction in Hungatella hathewayi DSM 13479
Subsystem of Clostridium hathewayi DSM 13479 (cgj-tang/MAMBO_MCMC_run), a genome-scale metabolic model of Hungatella hathewayi DSM 13479. It holds 11 reactions and 115 genes.
The model file names no subsystems; reactions are grouped by the subsystem or pathway that their identifiers have in BiGG, VMH, KEGG or MetaCyc, so a group may be only a fragment of its pathway.

1. DM atp(c) (DM_atp_c_)
   ATP + H2O → ADP + H+ + phosphate  (cytosol)
   Genes: g.26553.CDS.5871 [g340]

2. DNA replication (dreplication)
   → DNA replication  (cytosol)
   Genes: Unknown [g18] and Unknown [g18] and (g.26553.CDS.1839 [g964] or g.26553.CDS.4770 [g965]) and g.26553.CDS.2945 [g966] and g.26553.CDS.3741 [g967] and (g.26553.CDS.1726 [g968] or g.26553.CDS.2559 [g969]) and g.26553.CDS.3876 [g970] and g.26553.CDS.1645 [g971] and (g.26553.CDS.4171 [g972] or g.26553.CDS.3353 [g973]) and g.26553.CDS.1136 [g974] and (g.26553.CDS.4286 [g975] or g.26553.CDS.6275 [g976] or g.26553.CDS.2951 [g977] or g.26553.CDS.4934 [g978] or g.26553.CDS.4601 [g979] or g.26553.CDS.500 [g980]) and g.26553.CDS.522 [g981] and Unknown [g18] and g.26553.CDS.4690 [g982] and Unknown [g18] and g.26553.CDS.5758 [g983] and (g.26553.CDS.1647 [g984] or g.26553.CDS.4588 [g985] or g.26553.CDS.4877 [g986]) and (g.26553.CDS.1719 [g987] or g.26553.CDS.4822 [g988] or g.26553.CDS.5482 [g989] or g.26553.CDS.182 [g990]) and g.26553.CDS.1380 [g991] and g.26553.CDS.45 [g992] and (g.26553.CDS.2836 [g993] or g.26553.CDS.6075 [g994]) and (g.26553.CDS.5932 [g995] or g.26553.CDS.5406 [g996] or g.26553.CDS.5420 [g997] or g.26553.CDS.5244 [g998]) and Unknown [g18]

3. Protein biosynthesis (pbiosynthesis)
   → Protein biosynthesis  (cytosol)
   Genes: g.26553.CDS.219 [g999] and g.26553.CDS.1527 [g1000] and g.26553.CDS.1276 [g1001] and Unknown [g18] and g.26553.CDS.3373 [g1002] and Unknown [g18] and Unknown [g18] and (g.26553.CDS.2862 [g1003] or g.26553.CDS.4570 [g1004]) and (g.26553.CDS.1579 [g1005] or g.26553.CDS.3628 [g1006]) and Unknown [g18] and g.26553.CDS.1666 [g1007] and g.26553.CDS.2814 [g1008] and g.26553.CDS.3346 [g1009] and g.26553.CDS.5605 [g1010] and g.26553.CDS.867 [g1011] and g.26553.CDS.1723 [g1012] and g.26553.CDS.3528 [g1013] and g.26553.CDS.4913 [g1014] and g.26553.CDS.1753 [g1015] and Unknown [g18] and (g.26553.CDS.6122 [g1016] or g.26553.CDS.5700 [g1017]) and (g.26553.CDS.6065 [g1018] or g.26553.CDS.3571 [g1019]) and Unknown [g18] and g.26553.CDS.4596 [g1020] and g.26553.CDS.1787 [g1021] and g.26553.CDS.5460 [g1022] and g.26553.CDS.3735 [g503] and g.26553.CDS.322 [g1023] and g.26553.CDS.6118 [g1024] and g.26553.CDS.5379 [g492] and Unknown [g18] and g.26553.CDS.2166 [g1025] and (g.26553.CDS.6212 [g1026] or g.26553.CDS.5501 [g1027]) and Unknown [g18] and g.26553.CDS.4606 [g1028] and g.26553.CDS.1919 [g1029] and g.26553.CDS.6142 [g1030] and g.26553.CDS.1439 [g1031] and g.26553.CDS.1953 [g1032] and g.26553.CDS.2770 [g1033] and Unknown [g18] and g.26553.CDS.5033 [g1034] and g.26553.CDS.1534 [g1035] and g.26553.CDS.3879 [g1036] and Unknown [g18] and g.26553.CDS.1036 [g1037] and g.26553.CDS.1616 [g1038] and g.26553.CDS.1342 [g1039] and g.26553.CDS.3512 [g1040] and g.26553.CDS.6247 [g1041] and Unknown [g18] and g.26553.CDS.1359 [g1042] and Unknown [g18] and g.26553.CDS.1775 [g1043] and g.26553.CDS.1011 [g1044] and g.26553.CDS.1152 [g1045] and g.26553.CDS.1502 [g1046] and g.26553.CDS.1376 [g1047] and g.26553.CDS.1821 [g1048] and g.26553.CDS.2826 [g1049] and g.26553.CDS.1013 [g1050] and g.26553.CDS.1708 [g1051] and g.26553.CDS.5387 [g1052] and g.26553.CDS.1514 [g1053] and g.26553.CDS.1961 [g1054] and g.26553.CDS.1661 [g1055] and g.26553.CDS.774 [g1056] and g.26553.CDS.3158 [g1057] and Unknown [g18] and Unknown [g18] and g.26553.CDS.821 [g1058] and g.26553.CDS.1287 [g1059] and Unknown [g18] and g.26553.CDS.1836 [g1060] and g.26553.CDS.1273 [g1061] and (g.26553.CDS.4952 [g1062] or g.26553.CDS.2529 [g1063]) and Unknown [g18]

4. RNA transcription (rtranscription)
   → RNA transcription  (cytosol)
   Genes: g.26553.CDS.4255 [g1069] and g.26553.CDS.1858 [g1070] and g.26553.CDS.973 [g1071] and g.26553.CDS.1157 [g1072] and Unknown [g18] and (g.26553.CDS.2652 [g1073] or g.26553.CDS.5589 [g1074] or g.26553.CDS.4026 [g1075]) and g.26553.CDS.1682 [g1076] and g.26553.CDS.1407 [g1077] and Unknown [g18] and Unknown [g18] and Unknown [g18] and g.26553.CDS.5488 [g1078] and g.26553.CDS.1577 [g1079]

Boundary reactions, cytosol, leaves the system: 5-Methylthio-D-ribose; L-homocysteine.

Boundary reactions, cytosol, both ways: 4,5-dihydroxy-2,3-pentanedione; Peptidoglycan polymer (n-1 subunits).

Boundary reactions, extracellular, leaves the system: Arabinotriose; Lead; starch, structure 2 (1,6-{2[1,4-Glc], [1,4-Glc]}).